One subsystem of AGORA2 Staphylococcus aureus subsp aureus 21343, a genome-scale metabolic model of Staphylococcus aureus subsp aureus 21343, version 2.01: 7 reactions and 8 genes.

- 1-Pyrroline-5-carboxylate + 2 H2O + NAD+ → L-glutamate + H+ + NADH in the cytosol. 1-pyrroline-5-carboxylate dehydrogenase (EC 1.5.1.12), encoded by SA21343_RS07020.
- ATP + L-glutamate + Ammonium → ADP + L-glutamine + H+ + phosphate in the cytosol. Glutamine Synthetase (EC 6.3.1.2), encoded by 904773.3.1648_18.peg.
- 2 L-glutamate + NADP+ ⇌ 2-Oxoglutarate + L-glutamine + H+ + NADPH in the cytosol. L-Glutamate:NADP+ oxidoreductase (transaminating) (EC 1.4.1.13), encoded by SA21343_RS04735 and SA21343_RS04730.
- 2-Oxoglutarate + D-alanine ⇌ D-Glutamate + Pyruvate in the cytosol. D-alanine transaminase (EC 2.6.1.21), encoded by SA21343_RS14825.
- D-Glutamate ⇌ L-glutamate in the cytosol. glutamate racemase (EC 5.1.1.3), encoded by 904773.3.362.peg.
- 2-Oxoglutarate + L-glutamine + H+ + NADH → 2 L-glutamate + NAD+ in the cytosol. glutamate synthase (NADH2) (EC 1.4.1.13), encoded by 904773.3.89_2.peg or 904773.3.90_1.peg.
- L-Glutamate 5-semialdehyde + H2O + NAD+ → L-glutamate + 2 H+ + NADH in the cytosol. 1-pyrroline-5-carboxylate dehydrogenase (EC 1.5.1.12), encoded by SA21343_RS07020.

Genes: SA21343_RS14825, 904773.3.1648_18.peg, SA21343_RS04735, SA21343_RS04730, 904773.3.362.peg, 904773.3.89_2.peg, 904773.3.90_1.peg, SA21343_RS07020

Subsystem: Glutamate metabolism